One subsystem of Path2Models BMID000000140499, a genome-scale metabolic model of Bacillus cereus (strain AH820): 2 reactions and 3 genes.
The model assigns no subsystems; reactions are grouped by the KEGG pathway of their KEGG reaction, so a group may be only a fragment of its pathway. Arrows are two-way because the pipeline did not curate directions.

1. ATP:D-glucose 6-phosphotransferase, EC 2.7.1.1, 2.7.1.2
   H(+) + beta-D-glucose 6-phosphate(2-) + ADP ⇌ ATP + D-glucopyranose  (intracellular)
   Genes: BCAH820_4283

2. FMNH2:NADP+ oxidoreductase, EC 1.5.1.-, 1.5.1.29, 1.5.1.38, 1.5.1.39
   2 H(+) + flavin mononucleotide + NADPH ⇌ FMNH2 + NADP(+)  (intracellular)
   Genes: MetaCyc_GHSL_1727_MONOMER or MetaCyc_GHSL_5280_MONOMER

Genes: BCAH820_4283, MetaCyc_GHSL_1727_MONOMER, MetaCyc_GHSL_5280_MONOMER

Subsystem: Butirosin and neomycin biosynthesis